Transport in Klebsiella pneumoniae subsp pneumoniae KPNIH7
Subsystem of AGORA2 Klebsiella pneumoniae subsp pneumoniae KPNIH7, a genome-scale metabolic model of Klebsiella pneumoniae subsp pneumoniae KPNIH7, version 2.01. It holds 8 reactions.
Reactions are grouped by the subsystem they have in other AGORA2 strains.

reaction | equation | compartment | EC | gene rule | PMID
5-aminosalicylic acid ABC transporter, periplasmatic | 5-Aminosalicylic Acid (Mesalamine) [periplasm] + ATP [cytoplasm] + H2O [cytoplasm] => 5-Aminosalicylic Acid (Mesalamine) [cytoplasm] + ADP [cytoplasm] + H+ [cytoplasm] + phosphate [cytoplasm] | several | - | - | -
N-Acetyl-5-Aminosalicylic Acid ABC transporter, periplasmatic | N-Acetyl-5-Aminosalicylic Acid [cytoplasm] + ATP [cytoplasm] + H2O [cytoplasm] => N-Acetyl-5-Aminosalicylic Acid [periplasm] + ADP [cytoplasm] + H+ [cytoplasm] + phosphate [cytoplasm] | several | - | - | -
N-Acetylisoniazid ABC transporter, periplasmatic | N-Acetylisoniazid [cytoplasm] + ATP [cytoplasm] + H2O [cytoplasm] => N-Acetylisoniazid [periplasm] + ADP [cytoplasm] + H+ [cytoplasm] + phosphate [cytoplasm] | several | - | - | -
Benzoate Transport (Diffusion), periplasmatic | benzoate [periplasm] <=> benzoate [cytoplasm] | several | - | - | -
Isoniazid ABC transporter, periplasmatic | ATP [cytoplasm] + H2O [cytoplasm] + Isoniazid [periplasm] => ADP [cytoplasm] + H+ [cytoplasm] + Isoniazid [cytoplasm] + phosphate [cytoplasm] | several | - | - | -
Mucolactone diffusion extracellular to periplasm | mucolactone [extracellular] <=> mucolactone [periplasm] | several | - | - | -
Mucolactone transport in via proton symport reversible periplasmatic | H+ [periplasm] + mucolactone [periplasm] <=> H+ [cytoplasm] + mucolactone [cytoplasm] | several | - | - | -
Trimethylamine N-oxide transport via proton symport, reversible, periplasmatic | H+ [periplasm] + Trimethylamine N-oxide [periplasm] <=> H+ [cytoplasm] + Trimethylamine N-oxide [cytoplasm] | several | - | - | -